Biosynthesis of cofactors - Nicotiana attenuata (coyote tobacco) (part 2 of 2)
KEGG pathway nau01240
Organism: Nicotiana attenuata (coyote tobacco) (Eukaryotes > Plants > Eudicots > Nightshade family)
The steps and any description are KEGG's general ones. This genome's genes are matched to them by orthology.

## Plastoquinone biosynthesis, homogentisate + solanesyl-PP => plastoquinol (module M00933, complete in this genome)
(2) 2-Methyl-6-solanyl-1,4-benzoquinol => Plastoquinol-9. S-Adenosyl-L-methionine + 2-Methyl-6-solanyl-1,4-benzoquinol <=> S-Adenosyl-L-homocysteine + Plastoquinol-9 (R10709, EC 2.1.1.295). Catalysed by MPBQ/MSBQ methyltransferase: 109209900, 109219112.

## Pimeloyl-ACP biosynthesis, BioC-BioH pathway, malonyl-ACP => pimeloyl-ACP (module M00572, partly present)
(1) Malonyl-[acyl-carrier protein] => Malonyl-[acp] methyl ester. Reaction R09543. No gene is listed for this step.
(2) Malonyl-[acp] methyl ester => 3-Ketoglutaryl-[acp] methyl ester. Malonyl-[acp] methyl ester + Malonyl-[acyl-carrier protein] <=> 3-Ketoglutaryl-[acp] methyl ester + CO2 + Acyl-carrier protein (R10115, EC 2.3.1.179). Catalysed by 3-oxoacyl-[acyl-carrier-protein] synthase II: 109208326, 109209173, 109209568, 109226637, 109229328, 109239339.
(3) 3-Ketoglutaryl-[acp] methyl ester => 3-Hydroxyglutaryl-[acp] methyl ester. 3-Ketoglutaryl-[acp] methyl ester + NADPH + H+ <=> 3-Hydroxyglutaryl-[acp] methyl ester + NADP+ (R10116, EC 1.1.1.100). Catalysed by 3-oxoacyl-[acyl-carrier protein] reductase: 109213722, 109218902, 109220201, 109226906, 109239195.
(4) 3-Hydroxyglutaryl-[acp] methyl ester => Enoylglutaryl-[acp] methyl ester. 3-Hydroxyglutaryl-[acp] methyl ester <=> Enoylglutaryl-[acp] methyl ester + H2O (R10117, EC 4.2.1.59). Catalysed by 3-hydroxyacyl-[acyl-carrier-protein] dehydratase: 109213289, 109229058.
(5) Enoylglutaryl-[acp] methyl ester => Glutaryl-[acp] methyl ester. Enoylglutaryl-[acp] methyl ester + NADPH + H+ <=> Glutaryl-[acp] methyl ester + NADP+ (R10118, EC 1.3.1.10). Catalysed by enoyl-[acyl-carrier protein] reductase I: 109213320, 109225480, 109236471, 109243227.
(6) Glutaryl-[acp] methyl ester => 3-Ketopimeloyl-[acp] methyl ester. Glutaryl-[acp] methyl ester + Malonyl-[acyl-carrier protein] <=> 3-Ketopimeloyl-[acp] methyl ester + CO2 + Acyl-carrier protein (R10119, EC 2.3.1.179). Catalysed by 3-oxoacyl-[acyl-carrier-protein] synthase II: 109208326, 109209173, 109209568, 109226637, 109229328, 109239339.
(7) 3-Ketopimeloyl-[acp] methyl ester => 3-Hydroxypimeloyl-[acp] methyl ester. 3-Ketopimeloyl-[acp] methyl ester + NADPH + H+ <=> 3-Hydroxypimeloyl-[acp] methyl ester + NADP+ (R10120, EC 1.1.1.100). Catalysed by 3-oxoacyl-[acyl-carrier protein] reductase: 109213722, 109218902, 109220201, 109226906, 109239195.
(8) 3-Hydroxypimeloyl-[acp] methyl ester => Enoylpimeloyl-[acp] methyl ester. 3-Hydroxypimeloyl-[acp] methyl ester <=> Enoylpimeloyl-[acp] methyl ester + H2O (R10121, EC 4.2.1.59). Catalysed by 3-hydroxyacyl-[acyl-carrier-protein] dehydratase: 109213289, 109229058.
(9) Enoylpimeloyl-[acp] methyl ester => Pimeloyl-[acyl-carrier protein] methyl ester. Enoylpimeloyl-[acp] methyl ester + NADPH + H+ <=> Pimeloyl-[acyl-carrier protein] methyl ester + NADP+ (R10122, EC 1.3.1.10). Catalysed by enoyl-[acyl-carrier protein] reductase I: 109213320, 109225480, 109236471, 109243227.
(10) Pimeloyl-[acyl-carrier protein] methyl ester => Pimeloyl-[acyl-carrier protein]. Reaction R09725. No gene is listed for this step.

## Heme biosynthesis, bacteria, glutamyl-tRNA => coproporphyrin III => heme (module M00926, partly present)
(1) L-Glutamyl-tRNA(Glu) => (S)-4-Amino-5-oxopentanoate. Reaction R04109 (109213588, 109219872), as in step 2 of module M00121.
(2) (S)-4-Amino-5-oxopentanoate => 5-Aminolevulinate. Reaction R02272 (109205961, 109212281), as in step 3 of module M00121.
(3) 5-Aminolevulinate => Porphobilinogen. Reaction R00036 (109208229), as in step 4 of module M00121.
(4) Porphobilinogen => Hydroxymethylbilane. Reaction R00084 (109220023, 109234203), as in step 5 of module M00121.
(5) Hydroxymethylbilane => Uroporphyrinogen III. Reaction R03165 (109224938), as in step 6 of module M00121.
(6) Uroporphyrinogen III => Coproporphyrinogen III. Reaction R03197 (109210063, 109228730, 109241260), as in step 7 of module M00121.
(7) Coproporphyrinogen III => Coproporphyrin III. Coproporphyrinogen III + 3 Oxygen <=> Coproporphyrin III + 3 Hydrogen peroxide (R04178, EC 1.3.3.15). Catalysed by protoporphyrinogen/coproporphyrinogen III oxidase: 109224203, 109233443.
(8) Coproporphyrin III => Fe-coproporphyrin III. Fe-coproporphyrin III + 2 H+ <=> Coproporphyrin III + Fe2+ (R11329, EC 4.99.1.9). Catalysed by protoporphyrin/coproporphyrin ferrochelatase: 109214427, 109226794.
(9) Fe-coproporphyrin III => Heme. Reaction R11522. No gene is listed for this step.

## Siroheme biosynthesis, glutamyl-tRNA => siroheme (module M00846, partly present)
(1) L-Glutamyl-tRNA(Glu) => (S)-4-Amino-5-oxopentanoate. Reaction R04109 (109213588, 109219872), as in step 2 of module M00121.
(2) (S)-4-Amino-5-oxopentanoate => 5-Aminolevulinate. Reaction R02272 (109205961, 109212281), as in step 3 of module M00121.
(3) 5-Aminolevulinate => Porphobilinogen. Reaction R00036 (109208229), as in step 4 of module M00121.
(4) Porphobilinogen => Hydroxymethylbilane. Reaction R00084 (109220023, 109234203), as in step 5 of module M00121.
(5) Hydroxymethylbilane => Uroporphyrinogen III. Reaction R03165 (109224938), as in step 6 of module M00121.
(6) Uroporphyrinogen III => Precorrin 2. 2 S-Adenosyl-L-methionine + Uroporphyrinogen III <=> 2 S-Adenosyl-L-homocysteine + Precorrin 2 (R03194, EC 2.1.1.107). Catalysed by uroporphyrin-III C-methyltransferase: 109225344.
(7) Precorrin 2 => Sirohydrochlorin. Reaction R03947. No gene is listed for this step.
(8) Sirohydrochlorin => Siroheme. Siroheme + 2 H+ <=> Fe2+ + Sirohydrochlorin (R02864, EC 4.99.1.4). Catalysed by sirohydrochlorin ferrochelatase: 109230744.

## Tetrahydrofolate biosynthesis, mediated by ribA and trpF, GTP => THF (module M00840, partly present)
(1) GTP => 2,5-Diamino-6-(5-phospho-D-ribosylamino)pyrimidin-4(3H)-one. Reaction R00425 (109235354, 109240789, 109241606), as in step 1 of module M00125.
(2) 2,5-Diamino-6-(5-phospho-D-ribosylamino)pyrimidin-4(3H)-one => Dihydroneopterin phosphate. Reaction R11072. No gene is listed for this step.
(3) Dihydroneopterin phosphate => 7,8-Dihydroneopterin. Reaction R04621. No gene is listed for this step.
(4) 7,8-Dihydroneopterin => 6-(Hydroxymethyl)-7,8-dihydropterin. 7,8-Dihydroneopterin <=> Glycolaldehyde + 6-(Hydroxymethyl)-7,8-dihydropterin (R03504, EC 4.1.2.25). Catalysed by 7,8-dihydroneopterin aldolase/epimerase/oxygenase: 109209371.
(5) 6-(Hydroxymethyl)-7,8-dihydropterin => 6-Hydroxymethyl-7,8-dihydropterin diphosphate. ATP + 6-(Hydroxymethyl)-7,8-dihydropterin <=> AMP + 6-Hydroxymethyl-7,8-dihydropterin diphosphate (R03503, EC 2.7.6.3). Catalysed by 2-amino-4-hydroxy-6-hydroxymethyldihydropteridine diphosphokinase / dihydropteroate synthase: 109208294, 109209500.
(6) From the product of step 4: 6-(Hydroxymethyl)-7,8-dihydropterin => Dihydropteroate. 6-(Hydroxymethyl)-7,8-dihydropterin + 4-Aminobenzoate <=> Dihydropteroate + H2O (R03066, EC 2.5.1.15). Catalysed by 2-amino-4-hydroxy-6-hydroxymethyldihydropteridine diphosphokinase / dihydropteroate synthase: 109208294, 109209500.
(7) From the product of step 5: 6-Hydroxymethyl-7,8-dihydropterin diphosphate => Dihydropteroate. 6-Hydroxymethyl-7,8-dihydropterin diphosphate + 4-Aminobenzoate <=> Diphosphate + Dihydropteroate (R03067, EC 2.5.1.15). Catalysed by 2-amino-4-hydroxy-6-hydroxymethyldihydropteridine diphosphokinase / dihydropteroate synthase: 109208294, 109209500.
(8) Dihydropteroate => Dihydrofolate. ATP + Dihydropteroate + L-Glutamate <=> ADP + Orthophosphate + Dihydrofolate (R02237, EC 6.3.2.12, 6.3.2.17). Catalysed by folylpolyglutamate synthase: 109225186, 109232434; dihydrofolate synthase: 109223898.
(9) Dihydrofolate <=> Tetrahydrofolate. Tetrahydrofolate + NAD+ <=> Dihydrofolate + NADH + H+ (R00936, EC 1.5.1.3). Catalysed by dihydrofolate reductase / thymidylate synthase: 109223692, 109229673. Alternatively: Tetrahydrofolate + NADP+ <=> Dihydrofolate + NADPH + H+ (R00939, EC 1.5.1.3). Catalysed by dihydrofolate reductase / thymidylate synthase: 109223692, 109229673.

## Ubiquinone biosynthesis, eukaryotes, 4-hydroxybenzoate + polyprenyl-PP => ubiquinone (module M00128, partly present)
(1) 4-Hydroxybenzoate + all-trans-Polyprenyl diphosphate => 4-Hydroxy-3-polyprenylbenzoate. all-trans-Polyprenyl diphosphate + 4-Hydroxybenzoate <=> 4-Hydroxy-3-polyprenylbenzoate + Diphosphate (R05000, EC 2.5.1.39). Catalysed by 4-hydroxybenzoate polyprenyltransferase: 109223752.
(2) 4-Hydroxy-3-polyprenylbenzoate => 3,4-Dihydroxy-5-polyprenylbenzoate. 4-Hydroxy-3-polyprenylbenzoate + 2 Reduced [2Fe-2S] ferredoxin + Oxygen + 2 H+ <=> 3,4-Dihydroxy-5-polyprenylbenzoate + 2 Oxidized [2Fe-2S] ferredoxin + H2O (R08770, EC 1.14.15.45). Catalysed by 4-hydroxy-3-polyprenylbenzoate 5-hydroxylase / 2-methoxy-6-polyprenylphenol 4-hydroxylase: 109214282.
(3) 3,4-Dihydroxy-5-polyprenylbenzoate => 3-Methoxy-4-hydroxy-5-polyprenylbenzoate. 3,4-Dihydroxy-5-polyprenylbenzoate + S-Adenosyl-L-methionine <=> 3-Methoxy-4-hydroxy-5-polyprenylbenzoate + S-Adenosyl-L-homocysteine (R08771, EC 2.1.1.114). Catalysed by polyprenyldihydroxybenzoate methyltransferase / 3-demethylubiquinol 3-O-methyltransferase: 109228760.
(4) 3-Methoxy-4-hydroxy-5-polyprenylbenzoate => 2-Polyprenyl-6-methoxyphenol. Reaction R08772. No gene is listed for this step.
(5) 2-Polyprenyl-6-methoxyphenol => 2-Methoxy-6-all-trans-polyprenyl-1,4-benzoquinol. 2-Polyprenyl-6-methoxyphenol + 2 Reduced [2Fe-2S] ferredoxin + Oxygen + 2 H+ <=> 2-Methoxy-6-all-trans-polyprenyl-1,4-benzoquinol + 2 Oxidized [2Fe-2S] ferredoxin + H2O (R13426, EC 1.14.15.46). Catalysed by 4-hydroxy-3-polyprenylbenzoate 5-hydroxylase / 2-methoxy-6-polyprenylphenol 4-hydroxylase: 109214282.
(6) 2-Methoxy-6-all-trans-polyprenyl-1,4-benzoquinol => 5-Methoxy-2-methyl-3-(all-trans-polyprenyl)benzene-1,4-diol. S-Adenosyl-L-methionine + 2-Methoxy-6-all-trans-polyprenyl-1,4-benzoquinol <=> S-Adenosyl-L-homocysteine + 5-Methoxy-2-methyl-3-(all-trans-polyprenyl)benzene-1,4-diol (R09737, EC 2.1.1.201). Catalysed by 2-methoxy-6-polyprenyl-1,4-benzoquinol methylase: 109206205.
(7) 5-Methoxy-2-methyl-3-(all-trans-polyprenyl)benzene-1,4-diol => 2-Polyprenyl-3-methyl-6-methoxy-1,4-benzoquinone. Reaction R13456. No gene is listed for this step.
(8) 2-Polyprenyl-3-methyl-6-methoxy-1,4-benzoquinone => 2-Polyprenyl-3-methyl-5-hydroxy-6-methoxy-1,4-benzoquinone. Reaction R13408. No gene is listed for this step.
(9) 2-Polyprenyl-3-methyl-5-hydroxy-6-methoxy-1,4-benzoquinone => Ubiquinone. 2-Polyprenyl-3-methyl-5-hydroxy-6-methoxy-1,4-benzoquinone + S-Adenosyl-L-methionine <=> Ubiquinone + S-Adenosyl-L-homocysteine (R08781, EC 2.1.1.64). Catalysed by polyprenyldihydroxybenzoate methyltransferase / 3-demethylubiquinol 3-O-methyltransferase: 109228760.

## Ascorbate biosynthesis, animals, glucose-1P => ascorbate (module M00129, partly present)
(1) D-Glucose 1-phosphate => UDP-glucose. UTP + D-Glucose 1-phosphate <=> Diphosphate + UDP-glucose (R00289, EC 2.7.7.9). Catalysed by UTP--glucose-1-phosphate uridylyltransferase: 109216357, 109225282, 109239843.
(2) UDP-glucose => UDP-glucuronate. UDP-glucose + H2O + 2 NAD+ <=> UDP-glucuronate + 2 NADH + 2 H+ (R00286, EC 1.1.1.22). Catalysed by UDPglucose 6-dehydrogenase: 109212520, 109218818, 109227483, 109234574, 109242584.
(3) UDP-glucuronate => beta-D-Glucuronoside. Reaction R01383. No gene is listed for this step.
(4) beta-D-Glucuronoside => D-Glucuronate. Reaction R01478. No gene is listed for this step.
(5) D-Glucuronate => L-Gulonate. L-Gulonate + NADP+ <=> D-Glucuronate + NADPH + H+ (R01481, EC 1.1.1.2). Catalysed by alcohol dehydrogenase (NADP+): 109229463, 109229579.
(6) L-Gulonate => L-Gulono-1,4-lactone. Reaction R02933. No gene is listed for this step.
(7) L-Gulono-1,4-lactone => Ascorbate. L-Gulono-1,4-lactone + Oxygen <=> L-xylo-Hexulonolactone + Hydrogen peroxide (R03184, EC 1.1.3.8). Catalysed by L-gulonolactone oxidase: 109213786, 109214899, 109229242. Then: Ascorbate <=> L-xylo-Hexulonolactone (R00647). Non-enzymatic. Alternatively: L-Gulono-1,4-lactone + Oxygen <=> Ascorbate + Hydrogen peroxide (R10053, EC 1.1.3.8). Catalysed by L-gulonolactone oxidase: 109213786, 109214899, 109229242.

## Pantothenate biosynthesis, valine/L-aspartate => pantothenate (module M00119, partly present)
(1) L-Valine <=> 3-Methyl-2-oxobutanoic acid. L-Valine + 2-Oxoglutarate <=> 3-Methyl-2-oxobutanoic acid + L-Glutamate (R01214, EC 2.6.1.42). Catalysed by branched-chain amino acid aminotransferase: 109207780, 109211373, 109219791, 109228853, 109233330, 109239465, 109244694.
(2) 3-Methyl-2-oxobutanoic acid => 2-Dehydropantoate. 5,10-Methylenetetrahydrofolate + 3-Methyl-2-oxobutanoic acid + H2O <=> Tetrahydrofolate + 2-Dehydropantoate (R01226, EC 2.1.2.11). Catalysed by 3-methyl-2-oxobutanoate hydroxymethyltransferase: 109239192.
(3) 2-Dehydropantoate => (R)-Pantoate. Reaction R02472. No gene is listed for this step.
(4) New starting compound: L-Aspartate => beta-Alanine. Reaction R00489. No gene is listed for this step.
(5) (R)-Pantoate + beta-Alanine => Pantothenate. ATP + (R)-Pantoate + beta-Alanine <=> AMP + Diphosphate + Pantothenate (R02473, EC 6.3.2.1). Catalysed by pantoate--beta-alanine ligase: 109210831.

## C1-unit interconversion, prokaryotes (module M00140, partly present)
(1) Tetrahydrofolate => 5,10-Methylenetetrahydrofolate. 5,10-Methylenetetrahydrofolate + Glycine + H2O <=> Tetrahydrofolate + L-Serine (R00945, EC 2.1.2.1). Catalysed by glycine hydroxymethyltransferase: 109205248, 109206582, 109209412, 109216637, 109229387, 109235679, 109235697, 109236558, 109238547.
(2) 5,10-Methylenetetrahydrofolate <=> 5,10-Methenyltetrahydrofolate. Reaction R01220. No gene is listed for this step.
(3) 5,10-Methenyltetrahydrofolate <=> 10-Formyltetrahydrofolate. Reaction R01655. No gene is listed for this step.
(4) 10-Formyltetrahydrofolate => Tetrahydrofolate. Tetrahydrofolate + Formate + ATP <=> ADP + Orthophosphate + 10-Formyltetrahydrofolate (R00943, EC 6.3.4.3). Catalysed by formate--tetrahydrofolate ligase: 109209127.

## Further reactions
* 2-Oxo-3-hydroxy-4-phosphobutanoate <=> O-Phospho-4-hydroxy-L-threonine. O-Phospho-4-hydroxy-L-threonine + 2-Oxoglutarate <=> 2-Oxo-3-hydroxy-4-phosphobutanoate + L-Glutamate (R05085, EC 2.6.1.52). Catalysed by phosphoserine aminotransferase: 109213539.
* Pyridoxine phosphate => Pyridoxal phosphate. Pyridoxine phosphate + Oxygen <=> Hydrogen peroxide + Pyridoxal phosphate (R00278, EC 1.4.3.5). Catalysed by pyridoxamine 5'-phosphate oxidase: 109209270.
* L-Glutamine => Carbamoyl phosphate. 2 ATP + L-Glutamine + HCO3- + H2O <=> 2 ADP + Orthophosphate + L-Glutamate + Carbamoyl phosphate (R00575, EC 6.3.5.5). Catalysed by carbamoyl-phosphate synthase large subunit: 109208895, 109234345; carbamoyl-phosphate synthase small subunit: 109211295.
* Carbamoyl phosphate => N-Carbamoyl-L-aspartate. Carbamoyl phosphate + L-Aspartate <=> Orthophosphate + N-Carbamoyl-L-aspartate (R01397, EC 2.1.3.2). Catalysed by aspartate carbamoyltransferase catalytic subunit: 109218834.
* N-Carbamoyl-L-aspartate => (S)-Dihydroorotate. (S)-Dihydroorotate + H2O <=> N-Carbamoyl-L-aspartate (R01993, EC 3.5.2.3). Catalysed by dihydroorotase: 109231225.
* (S)-Dihydroorotate => Orotate. (S)-Dihydroorotate + Quinone <=> Orotate + Hydroquinone (R01868, EC 1.3.5.2). Catalysed by dihydroorotate dehydrogenase: 109239205.
* Orotate + 5-Phospho-alpha-D-ribose 1-diphosphate => Orotidine 5'-phosphate. Orotidine 5'-phosphate + Diphosphate <=> Orotate + 5-Phospho-alpha-D-ribose 1-diphosphate (R01870, EC 2.4.2.10). Catalysed by uridine monophosphate synthetase: 109210287.
* Orotidine 5'-phosphate => UMP. Orotidine 5'-phosphate <=> UMP + CO2 (R00965, EC 4.1.1.23). Catalysed by uridine monophosphate synthetase: 109210287.
* 3-Aminopropanal => beta-Alanine. 3-Aminopropanal + NAD+ + H2O <=> beta-Alanine + NADH + H+ (R00904, EC 1.2.1.3). Catalysed by aldehyde dehydrogenase (NAD+): 109226769, 109227124, 109235412, 109240285, 109242120.
* 8-Amino-7-(carboxyamino)nonanoate => Dethiobiotin. 8-Amino-7-(carboxyamino)nonanoate + ATP <=> Dethiobiotin + ADP + Orthophosphate (R12934, EC 6.3.3.3). Catalysed by bifunctional dethiobiotin synthetase / spermidine---8-amino-7-oxononanoate transaminase: 109234603.
* D-Ribose 5-phosphate + D-Glyceraldehyde 3-phosphate + L-Glutamine => Pyridoxal phosphate. D-Ribose 5-phosphate + D-Glyceraldehyde 3-phosphate + L-Glutamine <=> Pyridoxal phosphate + L-Glutamate + 3 H2O + Orthophosphate (R10089, EC 4.3.3.6). Catalysed by pyridoxal 5'-phosphate synthase pdxS subunit: 109220116, 109240102; pyridoxal 5'-phosphate synthase pdxT subunit: 109215916.
* Chorismate => 4-Amino-4-deoxychorismate. Chorismate + L-Glutamine <=> 4-Amino-4-deoxychorismate + L-Glutamate (R01716, EC 2.6.1.85). Catalysed by para-aminobenzoate synthetase: 109211857.
* 4-Amino-4-deoxychorismate => 4-Aminobenzoate. 4-Amino-4-deoxychorismate <=> 4-Aminobenzoate + Pyruvate (R05553, EC 4.1.3.38). Catalysed by 4-amino-4-deoxychorismate lyase: 109228883, 109232088.
* Phylloquinone => Phylloquinol. Phylloquinone + NADH + H+ <=> Phylloquinol + NAD+ (R03816, EC 1.6.5.2). Catalysed by NAD(P)H dehydrogenase (quinone): 109210645, 109215208, 109217454, 109218422, 109228814, 109229313, 109230970, 109240249.
* Heme => Heme O. Heme + H2O + trans,trans-Farnesyl diphosphate <=> Heme O + Diphosphate (R07411, EC 2.5.1.141). Catalysed by heme o synthase: 109209518.
* Heme O => Heme A. Heme O + H2O + 2 Acceptor <=> Heme A + 2 Reduced acceptor (R07412, EC 1.17.99.9). Catalysed by heme a synthase: 109211716, 109228157.
* GTP => 7,8-Dihydroneopterin 3'-triphosphate. GTP + H2O <=> 7,8-Dihydroneopterin 3'-triphosphate + Formate (R00424, EC 3.5.4.16). Catalysed by GTP cyclohydrolase IA: 109238966, 109243916.
* 4-Methyl-5-(2-phosphooxyethyl)thiazole + 4-Amino-5-hydroxymethyl-2-methylpyrimidine diphosphate => Thiamin monophosphate. 4-Amino-5-hydroxymethyl-2-methylpyrimidine diphosphate + 4-Methyl-5-(2-phosphooxyethyl)thiazole <=> Diphosphate + Thiamin monophosphate (R03223, EC 2.5.1.3). Catalysed by hydroxymethylpyrimidine kinase / phosphomethylpyrimidine kinase / thiamine-phosphate diphosphorylase: 109225987.
* Menaquinone => Menaquinol. Menaquinone + H+ + NADH <=> Menaquinol + NAD+ (R02964, EC 1.6.5.2). Catalysed by NAD(P)H dehydrogenase (quinone): 109210645, 109215208, 109217454, 109218422, 109228814, 109229313, 109230970, 109240249.
* NAD+ => NADP+. ATP + NAD+ <=> ADP + NADP+ (R00104, EC 2.7.1.23). Catalysed by NAD+ kinase: 109205677, 109217835, 109218049, 109240561.
* Dihydrofolate <=> Folate. Dihydrofolate + NAD+ <=> Folate + NADH + H+ (R02235, EC 1.5.1.3). Catalysed by dihydrofolate reductase / thymidylate synthase: 109223692, 109229673.
* Folate => Tetrahydrofolate. Tetrahydrofolate + 2 NAD+ <=> Folate + 2 NADH + 2 H+ (R00937, EC 1.5.1.3). Catalysed by dihydrofolate reductase / thymidylate synthase: 109223692, 109229673.
* Tetrahydrofolate <=> THF-L-glutamate. ATP + Tetrahydrofolate + L-Glutamate <=> ADP + Orthophosphate + THF-L-glutamate (R00942, EC 6.3.2.17). Catalysed by folylpolyglutamate synthase: 109225186, 109232434.
* Folate => Tetrahydrofolate. Tetrahydrofolate + 2 NADP+ <=> Folate + 2 NADPH + 2 H+ (R00940, EC 1.5.1.3). Catalysed by dihydrofolate reductase / thymidylate synthase: 109223692, 109229673.
* Dihydrofolate <=> Folate. Dihydrofolate + NADP+ <=> Folate + NADPH + H+ (R02236, EC 1.5.1.3). Catalysed by dihydrofolate reductase / thymidylate synthase: 109223692, 109229673.
* UDP-glucuronate <=> UDP-D-galacturonate (R01385, EC 5.1.3.6). Catalysed by UDP-glucuronate 4-epimerase: 109205898, 109206685, 109208804, 109211977, 109213482, 109215700, 109224890, 109227689, 109235680.
* D-Galacturonate => L-Galactonate. L-Galactonate + NADP+ <=> D-Galacturonate + NADPH + H+ (R07676, EC 1.1.1.365). Catalysed by D-galacturonate reductase: 109216145.
* 4-Amino-5-hydroxymethyl-2-methylpyrimidine => 4-Amino-2-methyl-5-(phosphooxymethyl)pyrimidine. ATP + 4-Amino-5-hydroxymethyl-2-methylpyrimidine <=> ADP + 4-Amino-2-methyl-5-(phosphooxymethyl)pyrimidine (R03471, EC 2.7.1.49). Catalysed by hydroxymethylpyrimidine kinase / phosphomethylpyrimidine kinase / thiamine-phosphate diphosphorylase: 109225987.
* 5-(2-Hydroxyethyl)-4-methylthiazole => 4-Methyl-5-(2-phosphooxyethyl)thiazole. ATP + 5-(2-Hydroxyethyl)-4-methylthiazole <=> ADP + 4-Methyl-5-(2-phosphooxyethyl)thiazole (R04448, EC 2.7.1.50). Catalysed by hydroxyethylthiazole kinase: 109244006.
* Enzyme N6-(dihydrolipoyl)lysine <=> Enzyme N6-(lipoyl)lysine. Enzyme N6-(dihydrolipoyl)lysine + NAD+ <=> Enzyme N6-(lipoyl)lysine + NADH + H+ (R07618, EC 1.8.1.4). Catalysed by dihydrolipoyl dehydrogenase: 109222903, 109225144, 109225151, 109233010, 109235719.
* Pyridoxal <=> Pyridoxal phosphate. Pyridoxal phosphate + H2O <=> Pyridoxal + Orthophosphate (R00173, EC 3.1.3.74). Catalysed by pyridoxal phosphate phosphatase PHOSPHO2: 109205335, 109215854, 109227536.
* Pyridoxal <=> Pyridoxal phosphate. ATP + Pyridoxal <=> ADP + Pyridoxal phosphate (R00174, EC 2.7.1.35). Catalysed by pyridoxine kinase: 109242186.
* L-Methionine => S-Adenosyl-L-methionine. Orthophosphate + Diphosphate + S-Adenosyl-L-methionine <=> ATP + L-Methionine + H2O (R00177, EC 2.5.1.6). Catalysed by S-adenosylmethionine synthetase: 109210093, 109210603, 109214247, 109229653, 109233364, 109235709.
* Nicotinate => Nicotinate D-ribonucleotide. Nicotinate D-ribonucleotide + Diphosphate + ADP + Orthophosphate <=> Nicotinate + 5-Phospho-alpha-D-ribose 1-diphosphate + ATP + H2O + H+ (R01724, EC 6.3.4.21). Catalysed by nicotinate phosphoribosyltransferase: 109223842, 109244377.
* Pyridoxine <=> Pyridoxine phosphate. ATP + Pyridoxine <=> ADP + Pyridoxine phosphate (R01909, EC 2.7.1.35). Catalysed by pyridoxine kinase: 109242186.
* Pyridoxine <=> Pyridoxine phosphate. Pyridoxine + Orthophosphate <=> Pyridoxine phosphate + H2O (R01911, EC 3.1.3.74). Catalysed by pyridoxal phosphate phosphatase PHOSPHO2: 109205335, 109215854, 109227536.
* 3-(4-Hydroxyphenyl)pyruvate => Homogentisate. 3-(4-Hydroxyphenyl)pyruvate + Oxygen <=> Homogentisate + CO2 (R02521, EC 1.13.11.27). Catalysed by 4-hydroxyphenylpyruvate dioxygenase: 109229615.
* L-Cysteine => [Enzyme]-S-sulfanylcysteine. [Enzyme]-cysteine + L-Cysteine <=> [Enzyme]-S-sulfanylcysteine + L-Alanine (R07460, EC 2.8.1.7). Catalysed by cysteine desulfurase: 109233396.
* THF-polyglutamate <=> THF-polyglutamate. ATP + THF-polyglutamate(n) + L-Glutamate <=> ADP + Orthophosphate + THF-polyglutamate(n+1) (R04241, EC 6.3.2.17). Catalysed by folylpolyglutamate synthase: 109225186, 109232434.
* THF-polyglutamate => Tetrahydrofolate. THF-polyglutamate + (n-1) H2O <=> Tetrahydrofolate + (n-1) L-Glutamate (R04242, EC 3.4.19.9). Catalysed by gamma-glutamyl hydrolase: 109206503, 109206504, 109229853.

## Modules complete in this genome
* Tocopherol/tocotorienol biosynthesis, homogentisate + phytyl/geranylgeranyl-PP => tocopherol/tocotorienol (M00112)
* Riboflavin biosynthesis, plants and bacteria, GTP => riboflavin/FMN/FAD (M00125)
* Adenine ribonucleotide biosynthesis, IMP => ADP,ATP (M00049)
* Pyrimidine ribonucleotide biosynthesis, UMP => UDP/UTP,CDP/CTP (M00052)
* Ascorbate biosynthesis, plants, fructose-6P => ascorbate (M00114)
* NAD biosynthesis, aspartate => quinolinate => NAD (M00115)
* Glutathione biosynthesis, glutamate => glutathione (M00118)
* Coenzyme A biosynthesis, pantothenate => CoA (M00120)
* Heme biosynthesis, plants and bacteria, glutamate => heme (M00121)
* Biotin biosynthesis, pimeloyl-ACP/CoA => biotin (M00123)
* Lipoic acid biosynthesis, plants and bacteria, octanoyl-ACP => dihydrolipoyl-E2/H (M00881)
* Lipoic acid biosynthesis, eukaryotes, octanoyl-ACP => dihydrolipoyl-H (M00882)
* Molybdenum cofactor biosynthesis, GTP => molybdenum cofactor (M00880)
* Phylloquinone biosynthesis, chorismate (+ phytyl-PP) => phylloquinol (M00932)
* Plastoquinone biosynthesis, homogentisate + solanesyl-PP => plastoquinol (M00933)
* Pyridoxal phosphate biosynthesis, R5P + glyceraldehyde-3P + glutamine => pyridoxal-P (M00916)
* Thiamine biosynthesis, plants, AIR (+ NAD+) => TMP/thiamine/TPP (M00897)
